A KEGG organism pathway
Organism: Desulfohalobium retbaense (Prokaryotes > Bacteria > Thermodesulfobacteriota > Desulfohalobium) (part 5 of 5)
Projected from a reference pathway through KEGG orthologs, so not all of it need apply to this organism.

Further reactions
  UMP <=> Uridine. UMP + H2O <=> Uridine + Orthophosphate (R00963, EC 3.1.3.5). Catalysed by 5'/3'-nucleotidase: Dret_1399.
  UMP <=> Uracil. UMP + Diphosphate <=> Uracil + 5-Phospho-alpha-D-ribose 1-diphosphate (R00966, EC 2.4.2.9). Catalysed by uracil phosphoribosyltransferase: Dret_0997; pyrimidine operon attenuation protein / uracil phosphoribosyltransferase: Dret_1875.
  Thiamin diphosphate <=> Thiamin triphosphate. Thiamin diphosphate + ADP <=> Thiamin triphosphate + AMP (R11319, EC 2.7.4.3). Catalysed by adenylate kinase: Dret_1683.
  Inositol 1-phosphate <=> myo-Inositol. Inositol 1-phosphate + H2O <=> myo-Inositol + Orthophosphate (R01185, EC 3.1.3.25). Catalysed by myo-inositol-1(or 4)-monophosphatase: Dret_1554.
  Triacylated phosphatidyl-myo-inositol monomannoside <=> Triacylated phosphatidyl-myo-inositol dimannoside. GDP-D-mannose + Triacylated phosphatidyl-myo-inositol monomannoside <=> GDP + Triacylated phosphatidyl-myo-inositol dimannoside (R12041, EC 2.4.1.346). Catalysed by phosphatidyl-myo-inositol dimannoside synthase: Dret_1181.
  Phosphatidyl-myo-inositol monomannoside <=> Phosphatidyl-myo-inositol dimannoside. GDP-D-mannose + Phosphatidyl-myo-inositol monomannoside <=> GDP + Phosphatidyl-myo-inositol dimannoside (R12040, EC 2.4.1.346). Catalysed by phosphatidyl-myo-inositol dimannoside synthase: Dret_1181.
  Menaquinone <=> Menaquinol. Menaquinone + H+ + NADH <=> Menaquinol + NAD+ (R02964, EC 1.6.5.2). Catalysed by NAD(P)H dehydrogenase (quinone): Dret_1455.
  2-Polyprenyl-6-methoxy-1,4-benzoquinone <=> 2-Polyprenyl-3-methyl-6-methoxy-1,4-benzoquinone. 2-Polyprenyl-6-methoxy-1,4-benzoquinone + S-Adenosyl-L-methionine <=> 2-Polyprenyl-3-methyl-6-methoxy-1,4-benzoquinone + S-Adenosyl-L-homocysteine (R08774). Catalysed by demethylmenaquinone methyltransferase / 2-methoxy-6-polyprenyl-1,4-benzoquinol methylase: Dret_2417.
  Links Ubiquinol and Ubiquinone. 2 Ubiquinol + Oxygen + 4 H+ <=> 2 Ubiquinone + 2 H2O + 4 H+ (R11325, EC 7.1.1.7). Catalysed by cytochrome bd ubiquinol oxidase subunit I: Dret_0136; cytochrome bd ubiquinol oxidase subunit II: Dret_0135.
  L-Aspartate 4-semialdehyde <=> L-Homocysteine. Hydrogen sulfide + L-Aspartate 4-semialdehyde + 2 Reduced ferredoxin + 2 H+ <=> L-Homocysteine + H2O + 2 Oxidized ferredoxin (R12505, EC 2.8.1.16). Catalysed by L-aspartate semialdehyde sulfurtransferase: Dret_2469; L-aspartate semialdehyde sulfurtransferase ferredoxin: Dret_1113.
  meso-2,6-Diaminoheptanedioate <=> UDP-N-acetylmuramoyl-L-alanyl-gamma-D-glutamyl-meso-2,6-diaminopimelate. ATP + UDP-N-acetylmuramoyl-L-alanyl-D-glutamate + meso-2,6-Diaminoheptanedioate <=> ADP + Orthophosphate + UDP-N-acetylmuramoyl-L-alanyl-gamma-D-glutamyl-meso-2,6-diaminopimelate (R02788, EC 6.3.2.13). Catalysed by UDP-N-acetylmuramoyl-L-alanyl-D-glutamate--2,6-diaminopimelate ligase: Dret_0741.
  UDP-N-acetylmuramoyl-L-alanyl-gamma-D-glutamyl-meso-2,6-diaminopimelate <=> UDP-N-acetylmuramoyl-L-alanyl-D-glutamyl-6-carboxy-L-lysyl-D-alanyl-D-alanine. ATP + UDP-N-acetylmuramoyl-L-alanyl-gamma-D-glutamyl-meso-2,6-diaminopimelate + D-Alanyl-D-alanine <=> ADP + Orthophosphate + UDP-N-acetylmuramoyl-L-alanyl-D-glutamyl-6-carboxy-L-lysyl-D-alanyl-D-alanine (R04617, EC 6.3.2.10). Catalysed by UDP-N-acetylmuramoyl-tripeptide--D-alanyl-D-alanine ligase: Dret_0742.
  UDP-N-acetylmuramoyl-L-alanyl-D-glutamyl-6-carboxy-L-lysyl-D-alanyl-D-alanine <=> Undecaprenyl-diphospho-N-acetylmuramoyl-L-alanyl-D-glutamyl-meso-2,6-diaminopimeloyl-D-alanyl-D-alanine. UDP-N-acetylmuramoyl-L-alanyl-D-glutamyl-6-carboxy-L-lysyl-D-alanyl-D-alanine + di-trans,poly-cis-Undecaprenyl phosphate <=> UMP + Undecaprenyl-diphospho-N-acetylmuramoyl-L-alanyl-D-glutamyl-meso-2,6-diaminopimeloyl-D-alanyl-D-alanine (R05630, EC 2.7.8.13). Catalysed by phospho-N-acetylmuramoyl-pentapeptide-transferase: Dret_0743.
  Undecaprenyl-diphospho-N-acetylmuramoyl-L-alanyl-D-glutamyl-meso-2,6-diaminopimeloyl-D-alanyl-D-alanine <=> Undecaprenyl-diphospho-N-acetylmuramoyl-(N-acetylglucosamine)-L-alanyl-D-glutamyl-meso-2,6-diaminopimeloyl-D-alanyl-D-alanine. Undecaprenyl-diphospho-N-acetylmuramoyl-L-alanyl-D-glutamyl-meso-2,6-diaminopimeloyl-D-alanyl-D-alanine + UDP-N-acetyl-alpha-D-glucosamine <=> Undecaprenyl-diphospho-N-acetylmuramoyl-(N-acetylglucosamine)-L-alanyl-D-glutamyl-meso-2,6-diaminopimeloyl-D-alanyl-D-alanine + UDP (R05032, EC 2.4.1.227). Catalysed by UDP-N-acetylglucosamine--N-acetylmuramyl-(pentapeptide) pyrophosphoryl-undecaprenol N-acetylglucosamine transferase: Dret_0746.
  UDP-glucose <=> D-Glucose 1-phosphate. UDP-glucose + H2O <=> UMP + D-Glucose 1-phosphate (R00287, EC 3.6.1.9). Catalysed by nucleoside triphosphate diphosphatase: Dret_2195.
  D-Glucose + ADP-glucose <=> alpha,alpha-Trehalose. ADP-glucose + D-Glucose <=> alpha,alpha-Trehalose + ADP (R08946, EC 2.4.1.245). Catalysed by trehalose synthase: Dret_0427.
  UDP-glucose <=> alpha,alpha'-Trehalose 6-phosphate. UDP-glucose + alpha-D-Glucose 6-phosphate <=> UDP + alpha,alpha'-Trehalose 6-phosphate (R02737, EC 2.4.1.15). Catalysed by trehalose 6-phosphate synthase: Dret_1902.
  alpha,alpha'-Trehalose 6-phosphate <=> alpha,alpha-Trehalose. alpha,alpha'-Trehalose 6-phosphate + H2O <=> alpha,alpha-Trehalose + Orthophosphate (R02778, EC 3.1.3.12). Catalysed by trehalose 6-phosphate phosphatase: Dret_1903.
  UDP-glucose <=> alpha,alpha-Trehalose. UDP-glucose + D-Glucose <=> alpha,alpha-Trehalose + UDP (R11306, EC 2.4.1.245). Catalysed by trehalose synthase: Dret_0427.
  Phenylacetyl-CoA <=> Phenylacetic acid. Phenylacetyl-CoA + H2O <=> Phenylacetic acid + CoA (R09840, EC 3.1.2.-). Catalysed by acyl-CoA thioesterase: Dret_0328.
  3-Hydroxyanthranilate <=> Cinnavalininate. 2 3-Hydroxyanthranilate + 4 Oxygen <=> Cinnavalininate + 2 Superoxide + 2 Hydrogen peroxide + 2 H+ (R02670, EC 1.11.1.6). Catalysed by catalase: Dret_1236.
  Nicotinate D-ribonucleotide <=> Deamino-NAD+. Deamino-NAD+ + H2O <=> AMP + Nicotinate D-ribonucleotide (R03004, EC 3.6.1.9). Catalysed by nucleoside triphosphate diphosphatase: Dret_2195.
  Nicotinate D-ribonucleotide <=> Nicotinate D-ribonucleoside. Nicotinate D-ribonucleotide + H2O <=> Nicotinate D-ribonucleoside + Orthophosphate (R03346, EC 3.1.3.5). Catalysed by 5'/3'-nucleotidase: Dret_1399.
  Nicotinate D-ribonucleoside <=> Nicotinate. Nicotinate D-ribonucleoside + Orthophosphate <=> Nicotinate + alpha-D-Ribose 1-phosphate + H+ (R02295, EC 2.4.2.1). Catalysed by purine-nucleoside phosphorylase: Dret_1119.
  NAD+ <=> NADP+. ATP + NAD+ <=> ADP + NADP+ (R00104, EC 2.7.1.23). Catalysed by NAD+ kinase: Dret_0499.
  NAD+ <=> Nicotinamide. NAD+ + Histone N6-acetyl-L-lysine + H2O <=> Nicotinamide + Histone-L-lysine + O-Acetyl-ADP-ribose + H+ (R10633, EC 2.3.1.286). Catalysed by NAD-dependent protein deacetylase/lipoamidase: Dret_2495.
  NAD+ <=> Nicotinamide. NAD+ + Protein N6-acetyl-L-lysine + H2O <=> Nicotinamide + Protein lysine + O-Acetyl-ADP-ribose + H+ (R10634, EC 2.3.1.286). Catalysed by NAD-dependent protein deacetylase/lipoamidase: Dret_2495.
  dGDP <=> dGTP. dGTP + Pyruvate <=> dGDP + Phosphoenolpyruvate (R01858, EC 2.7.1.40). Catalysed by pyruvate kinase: Dret_2252.
  dGDP <=> dGMP. ATP + dGMP <=> ADP + dGDP (R02090, EC 2.7.4.8). Catalysed by guanylate kinase: Dret_0294.
  dCDP <=> dCMP. ATP + dCMP <=> ADP + dCDP (R01665, EC 2.7.4.25). Catalysed by CMP/dCMP kinase: Dret_2196.
  L-Alanine <=> Pyruvate. L-Alanine + NAD+ + H2O <=> Pyruvate + Ammonia + NADH + H+ (R00396, EC 1.4.1.1). Catalysed by alanine dehydrogenase: Dret_1485.
  L-Alanine <=> D-Alanine (R00401, EC 5.1.1.1). Catalysed by alanine racemase: Dret_1484.
  Formylmethanofuran <=> Formate. Formylmethanofuran + H2O <=> Formate + Methanofuran (R08060, EC 1.2.7.12). Catalysed by formylmethanofuran dehydrogenase subunit E: Dret_1225, Dret_2150.
  Formate <=> CO2. Formate + NAD+ <=> H+ + CO2 + NADH (R00519, EC 1.17.1.9). Catalysed by formate dehydrogenase major subunit: Dret_0226; formate dehydrogenase iron-sulfur subunit: Dret_0227, Dret_0876.
  Formate <=> CO2. Formate + Coenzyme F420 <=> CO2 + Reduced coenzyme F420 (R10797, EC 1.17.98.3). Catalysed by formate dehydrogenase (coenzyme F420) beta subunit: Dret_0419.
  D-Arginine <=> 5-Guanidino-2-oxopentanoate. D-Arginine + 2-Oxo acid <=> 5-Guanidino-2-oxopentanoate + D-Amino acid (R02924, EC 2.6.1.21). Catalysed by D-alanine transaminase: Dret_1208.
  Indole <=> L-Tryptophan. L-Serine + Indole <=> L-Tryptophan + H2O (R00674, EC 4.2.1.20). Catalysed by tryptophan synthase alpha chain: Dret_0125; tryptophan synthase beta chain: Dret_0124, Dret_0798.
  O-Phospho-L-serine <=> L-Cysteine. O-Phospho-L-serine + Hydrogen sulfide <=> L-Cysteine + Orthophosphate (R07274, EC 2.5.1.47). Catalysed by cysteine synthase: Dret_1385.
  dTTP <=> dTMP. dTTP + H2O <=> dTMP + Diphosphate (R11323, EC 3.6.1.9, 3.6.1.-). Catalysed by nucleoside triphosphate diphosphatase: Dret_2195; nucleoside triphosphate pyrophosphatase: Dret_1581.
  Thymidine <=> dTMP. dTMP + H2O <=> Thymidine + Orthophosphate (R01569, EC 3.1.3.5). Catalysed by 5'/3'-nucleotidase: Dret_1399.
  7,8-Diaminononanoate <=> 8-Amino-7-(carboxyamino)nonanoate. 7,8-Diaminononanoate + CO2 <=> 8-Amino-7-(carboxyamino)nonanoate (R12933, EC 6.3.3.3). Catalysed by dethiobiotin synthetase: Dret_1047.
  Biotin <=> Biotinyl-5'-AMP. ATP + Biotin <=> Diphosphate + Biotinyl-5'-AMP (R01074, EC 6.3.4.15). Catalysed by BirA family transcriptional regulator, biotin operon repressor / biotin---[acetyl-CoA-carboxylase] ligase: Dret_0689.
  Biotinyl-5'-AMP <=> Holo-[carboxylase]. Biotinyl-5'-AMP + Apo-[carboxylase] <=> AMP + Holo-[carboxylase] (R05145, EC 6.3.4.15). Catalysed by BirA family transcriptional regulator, biotin operon repressor / biotin---[acetyl-CoA-carboxylase] ligase: Dret_0689.
  ADP-glucose <=> alpha-Maltose 1-phosphate. ADP-glucose + D-Glucose 1-phosphate <=> ADP + alpha-Maltose 1-phosphate (R11530, EC 2.4.1.342). Catalysed by alpha-maltose-1-phosphate synthase: Dret_1978.
  alpha-Maltose 1-phosphate <=> Amylose. alpha-Maltose 1-phosphate + Amylose(n) <=> Orthophosphate + Amylose(n+2) (R09994, EC 2.4.99.16). Catalysed by starch synthase (maltosyl-transferring): Dret_0034.
  Starch <=> Dextrin. Starch <=> Dextrin + Maltose (R02112, EC 3.2.1.1). Catalysed by maltose alpha-D-glucosyltransferase / alpha-amylase: Dret_0035.
  Maltodextrin <=> Maltose. Maltodextrin + H2O <=> Maltose (R11262, EC 3.2.1.1). Catalysed by maltose alpha-D-glucosyltransferase / alpha-amylase: Dret_0035.
  Maltose <=> alpha,alpha-Trehalose (R01557, EC 5.4.99.16). Catalysed by maltose alpha-D-glucosyltransferase / alpha-amylase: Dret_0035.
  Maltose <=> D-Glucose. Amylose + n D-Glucose <=> n Maltose (R05196, EC 2.4.1.25). Catalysed by 4-alpha-glucanotransferase: Dret_0041.
  S-Adenosyl-L-homocysteine <=> S-Inosyl-L-homocysteine. S-Adenosyl-L-homocysteine + H2O <=> S-Inosyl-L-homocysteine + Ammonia (R00193, EC 3.5.4.28). Catalysed by 5-methylthioadenosine/S-adenosylhomocysteine deaminase: Dret_0482.
  (2R)-3-Sulfolactate <=> Pyruvate. (2R)-3-Sulfolactate <=> Pyruvate + HSO3- (R07633, EC 4.4.1.24). Catalysed by (2R)-sulfolactate sulfo-lyase subunit alpha: Dret_2325; (2R)-sulfolactate sulfo-lyase subunit beta: Dret_2324.
  Reduced FMN <=> Prenylated FMNH2. Dimethylallyl phosphate + Reduced FMN <=> Prenylated FMNH2 + Orthophosphate (R11225, EC 2.5.1.129). Catalysed by flavin prenyltransferase: Dret_0779.
  Molybdoenzyme molybdenum cofactor <=> Guanylyl molybdenum cofactor. Molybdoenzyme molybdenum cofactor + GTP <=> Guanylyl molybdenum cofactor + Diphosphate (R11581, EC 2.7.7.77). Catalysed by molybdenum cofactor guanylyltransferase: Dret_0278.
  Molybdoenzyme molybdenum cofactor <=> Cytidylyl molybdenum cofactor. Molybdoenzyme molybdenum cofactor + CTP <=> Cytidylyl molybdenum cofactor + Diphosphate (R11582, EC 2.7.7.76). Catalysed by molybdenum cofactor cytidylyltransferase: Dret_1816.
  Propanoate <=> Propanoyl-CoA. ATP + Propanoate + CoA <=> AMP + Diphosphate + Propanoyl-CoA (R00925, EC 6.2.1.1). Catalysed by acetyl-CoA synthetase: Dret_0818, Dret_2132, Dret_2481.
  Propanoate <=> Propanoyl phosphate. ATP + Propanoate <=> ADP + Propanoyl phosphate (R01353, EC 2.7.2.1). Catalysed by acetate kinase: Dret_1034.
  D-Tagatose 6-phosphate <=> D-Tagatose 1,6-bisphosphate. D-Tagatose 6-phosphate + ATP <=> D-Tagatose 1,6-bisphosphate + ADP (R03236, EC 2.7.1.11). Catalysed by 6-phosphofructokinase 1: Dret_2114.
  D-Tagatose 6-phosphate <=> D-Tagatose 1,6-bisphosphate. CTP + D-Tagatose 6-phosphate <=> CDP + D-Tagatose 1,6-bisphosphate (R03237, EC 2.7.1.11). Catalysed by 6-phosphofructokinase 1: Dret_2114.
  D-Tagatose 6-phosphate <=> D-Tagatose 1,6-bisphosphate. UTP + D-Tagatose 6-phosphate <=> UDP + D-Tagatose 1,6-bisphosphate (R03238, EC 2.7.1.11). Catalysed by 6-phosphofructokinase 1: Dret_2114.
  D-Tagatose 6-phosphate <=> D-Tagatose 1,6-bisphosphate. ITP + D-Tagatose 6-phosphate <=> IDP + D-Tagatose 1,6-bisphosphate (R03239, EC 2.7.1.11). Catalysed by 6-phosphofructokinase 1: Dret_2114.
  myo-Inositol 4-phosphate <=> myo-Inositol. myo-Inositol 4-phosphate + H2O <=> myo-Inositol + Orthophosphate (R01186, EC 3.1.3.25). Catalysed by myo-inositol-1(or 4)-monophosphatase: Dret_1554.
  3,4-Dihydroxymandelaldehyde <=> 3,4-Dihydroxyphenylethyleneglycol. 3,4-Dihydroxyphenylethyleneglycol + NAD+ <=> 3,4-Dihydroxymandelaldehyde + NADH + H+ (R04880, EC 1.1.1.1). Catalysed by alcohol dehydrogenase: Dret_0202; alcohol dehydrogenase: Dret_0199.
  N-Methylhydantoin <=> N-Carbamoylsarcosine. ATP + N-Methylhydantoin + 2 H2O <=> ADP + Orthophosphate + N-Carbamoylsarcosine (R03187, EC 3.5.2.14). Catalysed by N-methylhydantoinase A: Dret_0560; N-methylhydantoinase B: Dret_0561.
  L-Glutamate 5-semialdehyde <=> L-Glutamate. L-Glutamate 5-semialdehyde + NAD+ + H2O <=> L-Glutamate + NADH + H+ (R00245, EC 1.2.1.88). Catalysed by RHH-type transcriptional regulator, proline utilization regulon repressor / proline dehydrogenase / delta 1-pyrroline-5-carboxylate dehydrogenase: Dret_1959.
  3'-Phosphoadenylyl sulfate <=> Adenylyl sulfate. 3'-Phosphoadenylyl sulfate + H2O <=> Adenylyl sulfate + Orthophosphate (R00508, EC 3.1.3.7). Catalysed by 3'(2'), 5'-bisphosphate nucleotidase: Dret_0361; bifunctional oligoribonuclease and PAP phosphatase NrnA: Dret_0492.
  sn-Glycerol 3-phosphate <=> Glycerone phosphate. sn-Glycerol 3-phosphate + NAD+ <=> Glycerone phosphate + NADH + H+ (R00842, EC 1.1.1.94). Catalysed by glycerol-3-phosphate dehydrogenase (NAD(P)+): Dret_2423.
  sn-Glycerol 3-phosphate <=> Glycerone phosphate. sn-Glycerol 3-phosphate + NADP+ <=> Glycerone phosphate + NADPH + H+ (R00844, EC 1.1.1.94). Catalysed by glycerol-3-phosphate dehydrogenase (NAD(P)+): Dret_2423.
  sn-Glycerol 3-phosphate <=> Glycerol. ATP + Glycerol <=> ADP + sn-Glycerol 3-phosphate (R00847, EC 2.7.1.30). Catalysed by glycerol kinase: Dret_2094.
  sn-Glycerol 3-phosphate <=> Glycerone phosphate. sn-Glycerol 3-phosphate + FAD <=> Glycerone phosphate + FADH2 (R00848, EC 1.1.5.3). Catalysed by glycerol-3-phosphate dehydrogenase: Dret_2102, Dret_2429; glycerol-3-phosphate dehydrogenase subunit B: Dret_2101.
  sn-Glycerol 3-phosphate <=> 1-Acyl-sn-glycerol 3-phosphate. Acyl phosphate + sn-Glycerol 3-phosphate <=> 1-Acyl-sn-glycerol 3-phosphate + Orthophosphate (R12241, EC 2.3.1.275). Catalysed by acyl phosphate:glycerol-3-phosphate acyltransferase: Dret_2284.
  1,2-Diacyl-sn-glycerol <=> Phosphatidate. ATP + 1,2-Diacyl-sn-glycerol <=> ADP + Phosphatidate (R02240, EC 2.7.1.107). Catalysed by diacylglycerol kinase (ATP): Dret_2430.
  1,2-Diacyl-sn-glycerol <=> 1,2-Diacyl-3-alpha-D-glucosyl-sn-glycerol. UDP-glucose + 1,2-Diacyl-sn-glycerol <=> UDP + 1,2-Diacyl-3-alpha-D-glucosyl-sn-glycerol (R10850, EC 2.4.1.337). Catalysed by 1,2-diacylglycerol 3-alpha-glucosyltransferase: Dret_2128.
  CDP-diacylglycerol <=> Phosphatidylglycerophosphate. CDP-diacylglycerol + sn-Glycerol 3-phosphate <=> CMP + Phosphatidylglycerophosphate (R01801, EC 2.7.8.5). Catalysed by CDP-diacylglycerol---glycerol-3-phosphate 3-phosphatidyltransferase: Dret_1918.
  Phosphatidylglycerophosphate <=> Phosphatidylglycerol. Phosphatidylglycerophosphate + H2O <=> Phosphatidylglycerol + Orthophosphate (R02029, EC 3.1.3.27). Catalysed by phosphatidylglycerophosphatase A: Dret_1582.
  Cardiolipin <=> Phosphatidylglycerol. 2 Phosphatidylglycerol <=> Cardiolipin + Glycerol (R07390, EC 2.7.8.-). Catalysed by cardiolipin synthase A/B: Dret_2125.
  D-Glucose 6-phosphate <=> D-Glucose. ATP + D-Glucose <=> ADP + D-Glucose 6-phosphate (R00299, EC 2.7.1.2). Catalysed by glucokinase: Dret_0813.
  D-Glucose 6-phosphate <=> D-Fructose 6-phosphate (R00771, EC 5.3.1.9). Catalysed by glucose-6-phosphate isomerase: Dret_2494.
  D-Ornithine <=> 5-Amino-2-oxopentanoic acid. D-Ornithine + 2-Oxo acid <=> 5-Amino-2-oxopentanoic acid + D-Amino acid (R02459, EC 2.6.1.21). Catalysed by D-alanine transaminase: Dret_1208.
  Glutathione disulfide <=> Glutathione. 2 Glutathione + NADP+ <=> Glutathione disulfide + NADPH + H+ (R00115, EC 1.8.1.7). Catalysed by glutathione reductase (NADPH): Dret_1336.
  L-Fuculose 1-phosphate <=> Glycerone phosphate. L-Fuculose 1-phosphate <=> Glycerone phosphate + (S)-Lactaldehyde (R02262, EC 4.1.2.17). Catalysed by L-fuculose-phosphate aldolase: Dret_0217.
  Nitroalkane <=> Nitrite. Ethylnitronate + Oxygen + Reduced FMN <=> Acetaldehyde + Nitrite + FMN + H2O (R00025, EC 1.13.12.16). Catalysed by nitronate monooxygenase: Dret_1851.
  Trithionate <=> HSO3-. Trithionate + HO- + NAD+ + 2 H2O <=> 3 HSO3- + NADH + H+ (R00295, EC 1.8.1.22). Catalysed by dissimilatory sulfite reductase alpha subunit: dsrA; dissimilatory sulfite reductase beta subunit: dsrB.
  L-Asparagine <=> L-Aspartate. L-Asparagine + H2O <=> L-Aspartate + Ammonia (R00485, EC 3.5.1.1). Catalysed by L-asparaginase: Dret_0438.
  ITP <=> IMP. ITP + H2O <=> IMP + Diphosphate (R00720, EC 3.6.1.66). Catalysed by XTP/dITP diphosphohydrolase: Dret_0144; nucleoside triphosphate diphosphatase: Dret_2195.
  ITP <=> IDP. ATP + IDP <=> ADP + ITP (R00722, EC 2.7.4.6). Catalysed by nucleoside-diphosphate kinase: Dret_2164.
  Ethanol <=> Acetaldehyde. Ethanol + NAD+ <=> Acetaldehyde + NADH + H+ (R00754, EC 1.1.1.1). Catalysed by alcohol dehydrogenase: Dret_0202; alcohol dehydrogenase: Dret_0199.
  Acyl-[acyl-carrier protein] <=> trans-2,3-Dehydroacyl-[acyl-carrier protein]. Acyl-[acyl-carrier protein] + NADP+ <=> trans-2,3-Dehydroacyl-[acyl-carrier protein] + NADPH + H+ (R01404, EC 1.3.1.10). Catalysed by enoyl-[acyl-carrier protein] reductase I: Dret_1971.
  Deoxycytidine <=> dCMP. dCMP + H2O <=> Deoxycytidine + Orthophosphate (R01664, EC 3.1.3.5). Catalysed by 5'/3'-nucleotidase: Dret_1399.
  (R)-S-Lactoylglutathione <=> (R)-Lactate. (R)-S-Lactoylglutathione + H2O <=> Glutathione + (R)-Lactate (R01736, EC 3.1.2.6). Catalysed by hydroxyacylglutathione hydrolase: Dret_2186.
  Nicotinamide-beta-riboside <=> Nicotinamide. Nicotinamide-beta-riboside + Orthophosphate <=> Nicotinamide + alpha-D-Ribose 1-phosphate (R02294, EC 2.4.2.1). Catalysed by purine-nucleoside phosphorylase: Dret_1119.
  Nicotinamide-beta-riboside <=> Nicotinamide D-ribonucleotide. Nicotinamide D-ribonucleotide + H2O <=> Nicotinamide-beta-riboside + Orthophosphate (R02323, EC 3.1.3.5). Catalysed by 5'/3'-nucleotidase: Dret_1399.
  Nicotinamide D-ribonucleotide <=> NAD+. NAD+ + H2O <=> AMP + Nicotinamide D-ribonucleotide (R00103, EC 3.6.1.9). Catalysed by nucleoside triphosphate diphosphatase: Dret_2195.
  Nicotinamide D-ribonucleotide <=> NAD+. ATP + Nicotinamide D-ribonucleotide <=> Diphosphate + NAD+ (R00137, EC 2.7.7.18). Catalysed by nicotinate-nucleotide adenylyltransferase: Dret_0782.
  Nicotinamide D-ribonucleotide <=> Nicotinate D-ribonucleotide. Nicotinamide D-ribonucleotide + H2O <=> Nicotinate D-ribonucleotide + Ammonia (R02322, EC 3.5.1.42). Catalysed by nicotinamide-nucleotide amidase: Dret_0971.
  Deoxyuridine <=> dUMP. dUMP + H2O <=> Deoxyuridine + Orthophosphate (R02102, EC 3.1.3.5). Catalysed by 5'/3'-nucleotidase: Dret_1399.
  Deoxyuridine <=> Uracil. Deoxyuridine + Orthophosphate <=> Uracil + 2-Deoxy-D-ribose 1-phosphate (R02484, EC 2.4.2.1). Catalysed by purine-nucleoside phosphorylase: Dret_1119.
  beta-D-Fructose 6-phosphate <=> alpha-D-Glucose 6-phosphate. alpha-D-Glucose 6-phosphate <=> beta-D-Fructose 6-phosphate (R02740, EC 5.3.1.9). Catalysed by glucose-6-phosphate isomerase: Dret_2494.
  3-Oxoacyl-[acyl-carrier protein] <=> (3R)-3-Hydroxyacyl-[acyl-carrier protein]. (3R)-3-Hydroxyacyl-[acyl-carrier protein] + NADP+ <=> 3-Oxoacyl-[acyl-carrier protein] + NADPH + H+ (R02767, EC 1.1.1.100). Catalysed by 3-oxoacyl-[acyl-carrier protein] reductase: Dret_1415.
  (3R)-3-Hydroxyacyl-[acyl-carrier protein] <=> trans-2,3-Dehydroacyl-[acyl-carrier protein]. (3R)-3-Hydroxyacyl-[acyl-carrier protein] <=> trans-2,3-Dehydroacyl-[acyl-carrier protein] + H2O (R10208, EC 4.2.1.59). Catalysed by 3-hydroxyacyl-[acyl-carrier-protein] dehydratase: Dret_2228.
  UDP-N-acetylmuramoyl-L-alanine <=> UDP-N-acetylmuramoyl-L-alanyl-D-glutamate. ATP + UDP-N-acetylmuramoyl-L-alanine + D-Glutamate <=> ADP + Orthophosphate + UDP-N-acetylmuramoyl-L-alanyl-D-glutamate (R02783, EC 6.3.2.9). Catalysed by UDP-N-acetylmuramoylalanine--D-glutamate ligase: Dret_0744.
  UDP-N-acetylmuramoyl-L-alanyl-gamma-D-glutamyl-L-lysine <=> UDPMurNAc(oyl-L-Ala-D-gamma-Glu-L-Lys-D-Ala-D-Ala). ATP + UDP-N-acetylmuramoyl-L-alanyl-gamma-D-glutamyl-L-lysine + D-Alanyl-D-alanine <=> ADP + Orthophosphate + UDPMurNAc(oyl-L-Ala-D-gamma-Glu-L-Lys-D-Ala-D-Ala) (R04573, EC 6.3.2.10). Catalysed by UDP-N-acetylmuramoyl-tripeptide--D-alanyl-D-alanine ligase: Dret_0742.
  UDPMurNAc(oyl-L-Ala-D-gamma-Glu-L-Lys-D-Ala-D-Ala) <=> MurAc(oyl-L-Ala-D-gamma-Glu-L-Lys-D-Ala-D-Ala)-diphospho-undecaprenol. UDPMurNAc(oyl-L-Ala-D-gamma-Glu-L-Lys-D-Ala-D-Ala) + di-trans,poly-cis-Undecaprenyl phosphate <=> UMP + MurAc(oyl-L-Ala-D-gamma-Glu-L-Lys-D-Ala-D-Ala)-diphospho-undecaprenol (R05629, EC 2.7.8.13). Catalysed by phospho-N-acetylmuramoyl-pentapeptide-transferase: Dret_0743.
  MurAc(oyl-L-Ala-D-gamma-Glu-L-Lys-D-Ala-D-Ala)-diphospho-undecaprenol <=> Undecaprenyl-diphospho-N-acetylmuramoyl-(N-acetylglucosamine)-L-alanyl-gamma-D-glutamyl-L-lysyl-D-alanyl-D-alanine. MurAc(oyl-L-Ala-D-gamma-Glu-L-Lys-D-Ala-D-Ala)-diphospho-undecaprenol + UDP-N-acetyl-alpha-D-glucosamine <=> Undecaprenyl-diphospho-N-acetylmuramoyl-(N-acetylglucosamine)-L-alanyl-gamma-D-glutamyl-L-lysyl-D-alanyl-D-alanine + UDP (R05662, EC 2.4.1.227). Catalysed by UDP-N-acetylglucosamine--N-acetylmuramyl-(pentapeptide) pyrophosphoryl-undecaprenol N-acetylglucosamine transferase: Dret_0746.
  XTP <=> Xanthosine 5'-phosphate. XTP + H2O <=> Xanthosine 5'-phosphate + Diphosphate (R02720, EC 3.6.1.66). Catalysed by XTP/dITP diphosphohydrolase: Dret_0144.
  Pantetheine <=> Pantetheine 4'-phosphate. ATP + Pantetheine <=> ADP + Pantetheine 4'-phosphate (R02971, EC 2.7.1.33). Catalysed by type III pantothenate kinase: Dret_0452.
  Reduced coenzyme F420 <=> Coenzyme F420. Coenzyme F420 + Hydrogen <=> Reduced coenzyme F420 (R03025, EC 1.12.98.1). Catalysed by coenzyme F420 hydrogenase subunit beta: Dret_0422.
  UDP-N-acetylmuramoyl-L-alanine <=> UDP-N-acetylmuramate. ATP + UDP-N-acetylmuramate + L-Alanine <=> ADP + Orthophosphate + UDP-N-acetylmuramoyl-L-alanine (R03193, EC 6.3.2.8). Catalysed by UDP-N-acetylmuramate--alanine ligase: Dret_0747.
  3'-AMP <=> Adenosine. 3'-AMP + H2O <=> Adenosine + Orthophosphate (R01562, EC 3.1.3.6). Catalysed by 5'/3'-nucleotidase: Dret_1399.
  3'-UMP <=> Uridine. 3'-UMP + H2O <=> Uridine + Orthophosphate (R01877, EC 3.1.3.6). Catalysed by 5'/3'-nucleotidase: Dret_1399.
  Carbamate <=> Carbamoyl phosphate. ATP + Carbamate <=> ADP + Carbamoyl phosphate (R01395, EC 6.3.5.5). Catalysed by carbamoyl-phosphate synthase large subunit: Dret_0320; carbamoyl-phosphate synthase small subunit: Dret_1071.
  D-Allose 6-phosphate <=> D-Allulose 6-phosphate (R09030, EC 5.3.1.6). Catalysed by ribose 5-phosphate isomerase B: Dret_0852.
  Hydrogen selenide <=> Selenophosphoric acid. ATP + Hydrogen selenide + H2O <=> AMP + Selenophosphoric acid + Orthophosphate (R03595, EC 2.7.9.3). Catalysed by selenide, water dikinase: Dret_2036.
  Selenophosphoric acid <=> L-Selenocysteinyl-tRNA(Sec). L-Seryl-tRNA(Sec) + Selenophosphoric acid <=> L-Selenocysteinyl-tRNA(Sec) + Orthophosphate (R08219, EC 2.9.1.1). Catalysed by L-seryl-tRNA(Ser) seleniumtransferase: Dret_0760.
  Glutaminyl-tRNA <=> L-Glutamine. ATP + L-Glutamine + tRNA(Gln) <=> AMP + Diphosphate + Glutaminyl-tRNA (R03652, EC 6.1.1.18). Catalysed by glutaminyl-tRNA synthetase: Dret_1384.
  Phylloquinone <=> Phylloquinol. Phylloquinone + NADH + H+ <=> Phylloquinol + NAD+ (R03816, EC 1.6.5.2). Catalysed by NAD(P)H dehydrogenase (quinone): Dret_1455.
  Glutaminyl-tRNA <=> L-Glutamyl-tRNA(Gln). Glutaminyl-tRNA + L-Glutamate + Orthophosphate + ADP <=> L-Glutamyl-tRNA(Gln) + L-Glutamine + ATP + H2O (R03905, EC 6.3.5.7). Catalysed by aspartyl-tRNA(Asn)/glutamyl-tRNA(Gln) amidotransferase subunit A: Dret_0300; aspartyl-tRNA(Asn)/glutamyl-tRNA(Gln) amidotransferase subunit B: Dret_0502; aspartyl-tRNA(Asn)/glutamyl-tRNA(Gln) amidotransferase subunit C: Dret_0301.
  3'-CMP <=> Cytidine. 3'-CMP + H2O <=> Cytidine + Orthophosphate (R02370, EC 3.1.3.6). Catalysed by 5'/3'-nucleotidase: Dret_1399.
  Selenohomocysteine <=> L-Selenomethionine. Selenohomocysteine + 5-Methyltetrahydropteroyltri-L-glutamate <=> L-Selenomethionine + Tetrahydropteroyltri-L-glutamate (R09365, EC 2.1.1.13). Catalysed by 5-methyltetrahydrofolate--homocysteine methyltransferase: Dret_0859.
  L-Selenomethionine <=> Selenomethionyl-tRNA(Met). ATP + L-Selenomethionine + tRNA(Met) <=> AMP + Diphosphate + Selenomethionyl-tRNA(Met) (R04773, EC 6.1.1.10). Catalysed by methionyl-tRNA synthetase: Dret_0315.
  Guanosine 3'-phosphate <=> Guanosine. Guanosine 3'-phosphate + H2O <=> Guanosine + Orthophosphate (R02148, EC 3.1.3.6). Catalysed by 5'/3'-nucleotidase: Dret_1399.
  trans-3-Chloroallyl aldehyde <=> trans-3-Chloro-2-propene-1-ol. trans-3-Chloro-2-propene-1-ol + NAD+ <=> trans-3-Chloroallyl aldehyde + NADH + H+ (R05233, EC 1.1.1.1). Catalysed by alcohol dehydrogenase: Dret_0202; alcohol dehydrogenase: Dret_0199.
  cis-3-Chloroallyl aldehyde <=> cis-3-Chloro-2-propene-1-ol. cis-3-Chloro-2-propene-1-ol + NAD+ <=> cis-3-Chloroallyl aldehyde + NADH + H+ (R05234, EC 1.1.1.1). Catalysed by alcohol dehydrogenase: Dret_0202; alcohol dehydrogenase: Dret_0199.
  (R)-Lipoate <=> Lipoyl-AMP. ATP + (R)-Lipoate <=> Diphosphate + Lipoyl-AMP (R07770, EC 6.3.1.20). Catalysed by lipoate---protein ligase: Dret_0881.
  (S)-2-Aminobutanoate <=> 2-Oxobutanoate. (S)-2-Aminobutanoate + 2-Oxoglutarate <=> 2-Oxobutanoate + L-Glutamate (R10991, EC 2.6.1.42). Catalysed by branched-chain amino acid aminotransferase: Dret_0505, Dret_1107.
  (R)-Lipoate <=> Enzyme N6-(lipoyl)lysine. ATP + (R)-Lipoate + [Lipoyl-carrier protein]-L-lysine <=> Protein N6-(lipoyl)lysine + AMP + Diphosphate (R11143, EC 6.3.1.20). Catalysed by lipoate---protein ligase: Dret_0881.
  H. pylori KDO2-lipid IVA <=> Stearoyl-KDO2-lipid IVA. Octadecanoyl-[acyl-carrier protein] + H. pylori KDO2-lipid IVA <=> Stearoyl-KDO2-lipid IVA + Acyl-carrier protein (R12193, EC 2.3.1.-). Catalysed by Kdo2-lipid IVA lauroyltransferase/acyltransferase: Dret_0809.
  Acyl-[acyl-carrier protein] <=> Acyl phosphate. Acyl-[acyl-carrier protein] + Orthophosphate <=> Acyl phosphate + Acyl-carrier protein (R12240, EC 2.3.1.274). Catalysed by phosphate acyltransferase: Dret_1413.
  (R)-Lipoate <=> Lipoylprotein. ATP + (R)-Lipoate + Glycine cleavage system H <=> Lipoylprotein + AMP + Diphosphate (R12433, EC 6.3.1.20). Catalysed by lipoate---protein ligase: Dret_0881.
  Dihydrolipoate <=> Dihydrolipoyl-AMP. ATP + Dihydrolipoate <=> Dihydrolipoyl-AMP + Diphosphate (R12434). Catalysed by lipoate---protein ligase: Dret_0881.
  Acyl-[acyl-carrier protein] + Malonyl-[acyl-carrier protein] <=> 3-Oxoacyl-[acyl-carrier protein] + CO2 + Acyl-carrier protein (R02768, EC 2.3.1.179). Catalysed by 3-oxoacyl-[acyl-carrier-protein] synthase II: Dret_1417.

Other genes on the map
  Dret_2087: ATP synthase F0, A subunit [K02108]
  Dret_2216: ATP synthase F0, B subunit [K02109]
  Dret_2217: H+transporting two-sector ATPase B/B' subunit [K02109]
  Dret_2086: ATP synthase F0, C subunit [K02110]
  Dret_2214: ATP synthase F1, alpha subunit [K02111; EC 7.1.2.2, 7.2.2.1]
  Dret_2212: ATP synthase F1, beta subunit [K02112; EC 7.1.2.2, 7.2.2.1]
  Dret_2215: ATP synthase F1, delta subunit [K02113]
  Dret_2211: ATP synthase F1, epsilon subunit [K02114]
  Dret_2213: ATP synthase F1, gamma subunit [K02115]
  Dret_1827: H(+)-transporting two-sector ATPase [K02117; EC 7.1.2.2, 7.2.2.1]
  Dret_1828: H+transporting two-sector ATPase alpha/beta subunit central region [K02118]
  Dret_1829: V-type ATPase, D subunit [K02120]
  Dret_1825: hypothetical protein [K02121]
  Dret_1830: V-type ATPase 116 kDa subunit [K02123]
  Dret_1831: Vha-1 vacuolar H ATPase [K02124]
  Dret_0282: glycosyl transferase family 9 [K02843; EC 2.4.99.24]
  Dret_0291: glycosyl transferase group 1 [K02844; EC 2.4.1.-]
  Dret_0740: Peptidoglycan glycosyltransferase [K03587; EC 3.4.16.4]
  Dret_0324: penicillin-binding protein, 1A family [K05366; EC 2.4.99.28, 3.4.16.4]
  Dret_2219: penicillin-binding protein 2 [K05515; EC 3.4.16.4]

Name of this pathway: Metabolic pathways - Desulfohalobium retbaense
KEGG pathway drt01100

Modules complete in this genome
  Lysine biosynthesis, DAP aminotransferase pathway, aspartate => lysine (M00527)
  Valine/isoleucine biosynthesis, pyruvate => valine / 2-oxobutanoate => isoleucine (M00019)
  Cysteine biosynthesis, serine => cysteine (M00021)
  Tryptophan biosynthesis, chorismate => tryptophan (M00023)
  C10-C20 isoprenoid biosynthesis, bacteria (M00364)
  Ornithine biosynthesis, glutamate => ornithine (M00028)
  Adenine ribonucleotide biosynthesis, IMP => ADP,ATP (M00049)
  Guanine ribonucleotide biosynthesis, IMP => GDP,GTP (M00050)
  Pyrimidine ribonucleotide biosynthesis, UMP => UDP/UTP,CDP/CTP (M00052)
  beta-Oxidation, acyl-CoA synthesis (M00086)
  CMP-KDO biosynthesis, ribulose-5P => CMP-KDO (M00063)
  ADP-LDmanHep biosynthesis, sedoheptulose-7P => ADP-LDmanHep (M00064)
  Citrate cycle, first carbon oxidation, oxaloacetate => 2-oxoglutarate (M00010)
  Glycolysis, core module involving three-carbon compounds (M00002)
  Pentose phosphate pathway (Pentose phosphate cycle) (M00004)
  PRPP biosynthesis, ribose-5P => PRPP (M00005)
  Pentose phosphate pathway, oxidative phase, glucose-6P => ribulose-5P (M00006)
  Glycolysis (Embden-Meyerhof pathway), glucose => pyruvate (M00001)
  NAD biosynthesis, aspartate => quinolinate => NAD (M00115)
  Pentose phosphate pathway, non-oxidative phase, fructose-6P => ribose-5P (M00007)
  Proline biosynthesis, glutamate => proline (M00015)
  Biotin biosynthesis, pimeloyl-ACP/CoA => biotin (M00123)
  C5 isoprenoid biosynthesis, non-mevalonate pathway (M00096)
  UDP-Glc biosynthesis, Glc => UDP-Glc (M00549)
  Betaine biosynthesis, choline => betaine (M00555)
  Glycine cleavage system (M00621)
  F-type ATPase, prokaryotes and chloroplasts (M00157)
  Phosphate acetyltransferase-acetate kinase pathway, acetyl-CoA => acetate (M00579)
  Leucine biosynthesis, 2-oxoisovalerate => 2-oxoisocaproate (M00432)
  Fatty acid biosynthesis, elongation (M00083)
  Dissimilatory sulfate reduction, sulfate => H2S (M00596)
  Pyruvate oxidation, pyruvate => acetyl-CoA (M00307)
  Phosphatidylethanolamine (PE) biosynthesis, PA => PS => PE (M00093)
  Arginine biosynthesis, ornithine => arginine (M00844)
  Heme biosynthesis, archaea, siroheme => heme (M00847)
  Proline degradation, proline => glutamate (M00970)
  UDP-GlcNAc biosynthesis, prokaryotes, Fru-6P => UDP-GlcNAc (M00909)
  Thiamine salvage pathway, HMP/HET => TMP (M00899)
  Menaquinone biosynthesis, futalosine pathway (M00930)
  UDP-MurNAc biosynthesis, Fru-6P => UDP-MurNAc (M00995)
  UDP-GlcA/GalA biosynthesis, UDP-Glc => UDP-GlcA => UDP-GalA (M00999)
  GDP-Man biosynthesis, Fru-6P => GDP-Man (M01000)
